Sphingoglycolipid metabolism in Saccharomyces cerevisiae S288C
Subsystem of The Consensus Genome-Scale Metabolic Model of Yeast (hongzhonglu/digital_cell_course), a genome-scale metabolic model of Saccharomyces cerevisiae S288C. It holds 80 reactions and 1 gene.

1. inositolphosphotransferase (PI (1-16:0, 2-16:1) MIPC-A (C24)) (r_3348), EC 2.-.-.-
   mannosylinositol phosphorylceramide A (C24) [Golgi] + 1-phosphatidyl-1D-myo-inositol (1-16:0, 2-16:1) [Golgi membrane] → inositol phosphomannosylinositol phosphoceramide A (C24) [Golgi] + diglyceride (1-16:0, 2-16:1) [Golgi membrane]
   Genes: IPT1
   Evidence: PMID 18296751, 9368028

2. inositolphosphotransferase (PI (1-16:1, 2-16:1) MIPC-A (C24)) (r_3349), EC 2.-.-.-
   mannosylinositol phosphorylceramide A (C24) [Golgi] + 1-phosphatidyl-1D-myo-inositol (1-16:1, 2-16:1) [Golgi membrane] → inositol phosphomannosylinositol phosphoceramide A (C24) [Golgi] + diglyceride (1-16:1, 2-16:1) [Golgi membrane]
   Genes: IPT1
   Evidence: PMID 18296751, 9368028

3. inositolphosphotransferase (PI (1-18:0, 2-16:1) MIPC-A (C24)) (r_3350), EC 2.-.-.-
   mannosylinositol phosphorylceramide A (C24) [Golgi] + 1-phosphatidyl-1D-myo-inositol (1-18:0, 2-16:1) [Golgi membrane] → inositol phosphomannosylinositol phosphoceramide A (C24) [Golgi] + diglyceride (1-18:0, 2-16:1) [Golgi membrane]
   Genes: IPT1
   Evidence: PMID 18296751, 9368028

4. inositolphosphotransferase (PI (1-18:1, 2-16:1) MIPC-A (C24)) (r_3351), EC 2.-.-.-
   mannosylinositol phosphorylceramide A (C24) [Golgi] + 1-phosphatidyl-1D-myo-inositol (1-18:1, 2-16:1) [Golgi membrane] → inositol phosphomannosylinositol phosphoceramide A (C24) [Golgi] + diglyceride (1-18:1, 2-16:1) [Golgi membrane]
   Genes: IPT1
   Evidence: PMID 18296751, 9368028

5. inositolphosphotransferase (PI (1-16:0, 2-18:1) MIPC-A (C24)) (r_3352), EC 2.-.-.-
   mannosylinositol phosphorylceramide A (C24) [Golgi] + 1-phosphatidyl-1D-myo-inositol (1-16:0, 2-18:1) [Golgi membrane] → inositol phosphomannosylinositol phosphoceramide A (C24) [Golgi] + diglyceride (1-16:0, 2-18:1) [Golgi membrane]
   Genes: IPT1
   Evidence: PMID 18296751, 9368028

6. inositolphosphotransferase (PI (1-16:1, 2-18:1) MIPC-A (C24)) (r_3353), EC 2.-.-.-
   mannosylinositol phosphorylceramide A (C24) [Golgi] + 1-phosphatidyl-1D-myo-inositol (1-16:1, 2-18:1) [Golgi membrane] → inositol phosphomannosylinositol phosphoceramide A (C24) [Golgi] + diglyceride (1-16:1, 2-18:1) [Golgi membrane]
   Genes: IPT1
   Evidence: PMID 18296751, 9368028

7. inositolphosphotransferase (PI (1-18:0, 2-18:1) MIPC-A (C24)) (r_3354), EC 2.-.-.-
   mannosylinositol phosphorylceramide A (C24) [Golgi] + 1-phosphatidyl-1D-myo-inositol (1-18:0, 2-18:1) [Golgi membrane] → inositol phosphomannosylinositol phosphoceramide A (C24) [Golgi] + diglyceride (1-18:0, 2-18:1) [Golgi membrane]
   Genes: IPT1
   Evidence: PMID 18296751, 9368028

8. inositolphosphotransferase (PI (1-18:1, 2-18:1) MIPC-A (C24)) (r_3355), EC 2.-.-.-
   mannosylinositol phosphorylceramide A (C24) [Golgi] + 1-phosphatidyl-1D-myo-inositol (1-18:1, 2-18:1) [Golgi membrane] → inositol phosphomannosylinositol phosphoceramide A (C24) [Golgi] + diglyceride (1-18:1, 2-18:1) [Golgi membrane]
   Genes: IPT1
   Evidence: PMID 18296751, 9368028

9. inositolphosphotransferase (PI (1-16:0, 2-16:1) MIPC-A (C26)) (r_3356), EC 2.-.-.-
   mannosylinositol phosphorylceramide A (C26) [Golgi] + 1-phosphatidyl-1D-myo-inositol (1-16:0, 2-16:1) [Golgi membrane] → inositol phosphomannosylinositol phosphoceramide A (C26) [Golgi] + diglyceride (1-16:0, 2-16:1) [Golgi membrane]
   Genes: IPT1
   Evidence: PMID 18296751, 9368028

10. inositolphosphotransferase (PI (1-16:1, 2-16:1) MIPC-A (C26)) (r_3357), EC 2.-.-.-
   mannosylinositol phosphorylceramide A (C26) [Golgi] + 1-phosphatidyl-1D-myo-inositol (1-16:1, 2-16:1) [Golgi membrane] → inositol phosphomannosylinositol phosphoceramide A (C26) [Golgi] + diglyceride (1-16:1, 2-16:1) [Golgi membrane]
   Genes: IPT1
   Evidence: PMID 18296751, 9368028

11. inositolphosphotransferase (PI (1-18:0, 2-16:1) MIPC-A (C26)) (r_3358), EC 2.-.-.-
   mannosylinositol phosphorylceramide A (C26) [Golgi] + 1-phosphatidyl-1D-myo-inositol (1-18:0, 2-16:1) [Golgi membrane] → inositol phosphomannosylinositol phosphoceramide A (C26) [Golgi] + diglyceride (1-18:0, 2-16:1) [Golgi membrane]
   Genes: IPT1
   Evidence: PMID 18296751, 9368028

12. inositolphosphotransferase (PI (1-18:1, 2-16:1) MIPC-A (C26)) (r_3359), EC 2.-.-.-
   mannosylinositol phosphorylceramide A (C26) [Golgi] + 1-phosphatidyl-1D-myo-inositol (1-18:1, 2-16:1) [Golgi membrane] → inositol phosphomannosylinositol phosphoceramide A (C26) [Golgi] + diglyceride (1-18:1, 2-16:1) [Golgi membrane]
   Genes: IPT1
   Evidence: PMID 18296751, 9368028

13. inositolphosphotransferase (PI (1-16:0, 2-18:1) MIPC-A (C26)) (r_3360), EC 2.-.-.-
   mannosylinositol phosphorylceramide A (C26) [Golgi] + 1-phosphatidyl-1D-myo-inositol (1-16:0, 2-18:1) [Golgi membrane] → inositol phosphomannosylinositol phosphoceramide A (C26) [Golgi] + diglyceride (1-16:0, 2-18:1) [Golgi membrane]
   Genes: IPT1
   Evidence: PMID 18296751, 9368028

14. inositolphosphotransferase (PI (1-16:1, 2-18:1) MIPC-A (C26)) (r_3361), EC 2.-.-.-
   mannosylinositol phosphorylceramide A (C26) [Golgi] + 1-phosphatidyl-1D-myo-inositol (1-16:1, 2-18:1) [Golgi membrane] → inositol phosphomannosylinositol phosphoceramide A (C26) [Golgi] + diglyceride (1-16:1, 2-18:1) [Golgi membrane]
   Genes: IPT1
   Evidence: PMID 18296751, 9368028

15. inositolphosphotransferase (PI (1-18:0, 2-18:1) MIPC-A (C26)) (r_3362), EC 2.-.-.-
   mannosylinositol phosphorylceramide A (C26) [Golgi] + 1-phosphatidyl-1D-myo-inositol (1-18:0, 2-18:1) [Golgi membrane] → inositol phosphomannosylinositol phosphoceramide A (C26) [Golgi] + diglyceride (1-18:0, 2-18:1) [Golgi membrane]
   Genes: IPT1
   Evidence: PMID 18296751, 9368028

16. inositolphosphotransferase (PI (1-18:1, 2-18:1) MIPC-A (C26)) (r_3363), EC 2.-.-.-
   mannosylinositol phosphorylceramide A (C26) [Golgi] + 1-phosphatidyl-1D-myo-inositol (1-18:1, 2-18:1) [Golgi membrane] → inositol phosphomannosylinositol phosphoceramide A (C26) [Golgi] + diglyceride (1-18:1, 2-18:1) [Golgi membrane]
   Genes: IPT1
   Evidence: PMID 18296751, 9368028

17. inositolphosphotransferase (PI (1-16:0, 2-16:1) MIPC-B' (C24)) (r_3364), EC 2.-.-.-
   mannosylinositol phosphorylceramide B' (C24) [Golgi] + 1-phosphatidyl-1D-myo-inositol (1-16:0, 2-16:1) [Golgi membrane] → inositol phosphomannosylinositol phosphoceramide B' (C24) [Golgi] + diglyceride (1-16:0, 2-16:1) [Golgi membrane]
   Genes: IPT1
   Evidence: PMID 18296751, 9368028

18. inositolphosphotransferase (PI (1-16:1, 2-16:1) MIPC-B' (C24)) (r_3365), EC 2.-.-.-
   mannosylinositol phosphorylceramide B' (C24) [Golgi] + 1-phosphatidyl-1D-myo-inositol (1-16:1, 2-16:1) [Golgi membrane] → inositol phosphomannosylinositol phosphoceramide B' (C24) [Golgi] + diglyceride (1-16:1, 2-16:1) [Golgi membrane]
   Genes: IPT1
   Evidence: PMID 18296751, 9368028

19. inositolphosphotransferase (PI (1-18:0, 2-16:1) MIPC-B' (C24)) (r_3366), EC 2.-.-.-
   mannosylinositol phosphorylceramide B' (C24) [Golgi] + 1-phosphatidyl-1D-myo-inositol (1-18:0, 2-16:1) [Golgi membrane] → inositol phosphomannosylinositol phosphoceramide B' (C24) [Golgi] + diglyceride (1-18:0, 2-16:1) [Golgi membrane]
   Genes: IPT1
   Evidence: PMID 18296751, 9368028

20. inositolphosphotransferase (PI (1-18:1, 2-16:1) MIPC-B' (C24)) (r_3367), EC 2.-.-.-
   mannosylinositol phosphorylceramide B' (C24) [Golgi] + 1-phosphatidyl-1D-myo-inositol (1-18:1, 2-16:1) [Golgi membrane] → inositol phosphomannosylinositol phosphoceramide B' (C24) [Golgi] + diglyceride (1-18:1, 2-16:1) [Golgi membrane]
   Genes: IPT1
   Evidence: PMID 18296751, 9368028

21. inositolphosphotransferase (PI (1-16:0, 2-18:1) MIPC-B' (C24)) (r_3368), EC 2.-.-.-
   mannosylinositol phosphorylceramide B' (C24) [Golgi] + 1-phosphatidyl-1D-myo-inositol (1-16:0, 2-18:1) [Golgi membrane] → inositol phosphomannosylinositol phosphoceramide B' (C24) [Golgi] + diglyceride (1-16:0, 2-18:1) [Golgi membrane]
   Genes: IPT1
   Evidence: PMID 18296751, 9368028

22. inositolphosphotransferase (PI (1-16:1, 2-18:1) MIPC-B' (C24)) (r_3369), EC 2.-.-.-
   mannosylinositol phosphorylceramide B' (C24) [Golgi] + 1-phosphatidyl-1D-myo-inositol (1-16:1, 2-18:1) [Golgi membrane] → inositol phosphomannosylinositol phosphoceramide B' (C24) [Golgi] + diglyceride (1-16:1, 2-18:1) [Golgi membrane]
   Genes: IPT1
   Evidence: PMID 18296751, 9368028

23. inositolphosphotransferase (PI (1-18:0, 2-18:1) MIPC-B' (C24)) (r_3370), EC 2.-.-.-
   mannosylinositol phosphorylceramide B' (C24) [Golgi] + 1-phosphatidyl-1D-myo-inositol (1-18:0, 2-18:1) [Golgi membrane] → inositol phosphomannosylinositol phosphoceramide B' (C24) [Golgi] + diglyceride (1-18:0, 2-18:1) [Golgi membrane]
   Genes: IPT1
   Evidence: PMID 18296751, 9368028

24. inositolphosphotransferase (PI (1-18:1, 2-18:1) MIPC-B' (C24)) (r_3371), EC 2.-.-.-
   mannosylinositol phosphorylceramide B' (C24) [Golgi] + 1-phosphatidyl-1D-myo-inositol (1-18:1, 2-18:1) [Golgi membrane] → inositol phosphomannosylinositol phosphoceramide B' (C24) [Golgi] + diglyceride (1-18:1, 2-18:1) [Golgi membrane]
   Genes: IPT1
   Evidence: PMID 18296751, 9368028

25. inositolphosphotransferase (PI (1-16:0, 2-16:1) MIPC-B' (C26)) (r_3372), EC 2.-.-.-
   mannosylinositol phosphorylceramide B' (C26) [Golgi] + 1-phosphatidyl-1D-myo-inositol (1-16:0, 2-16:1) [Golgi membrane] → inositol phosphomannosylinositol phosphoceramide B' (C26) [Golgi] + diglyceride (1-16:0, 2-16:1) [Golgi membrane]
   Genes: IPT1
   Evidence: PMID 18296751, 9368028

26. inositolphosphotransferase (PI (1-16:1, 2-16:1) MIPC-B' (C26)) (r_3373), EC 2.-.-.-
   mannosylinositol phosphorylceramide B' (C26) [Golgi] + 1-phosphatidyl-1D-myo-inositol (1-16:1, 2-16:1) [Golgi membrane] → inositol phosphomannosylinositol phosphoceramide B' (C26) [Golgi] + diglyceride (1-16:1, 2-16:1) [Golgi membrane]
   Genes: IPT1
   Evidence: PMID 18296751, 9368028

27. inositolphosphotransferase (PI (1-18:0, 2-16:1) MIPC-B' (C26)) (r_3374), EC 2.-.-.-
   mannosylinositol phosphorylceramide B' (C26) [Golgi] + 1-phosphatidyl-1D-myo-inositol (1-18:0, 2-16:1) [Golgi membrane] → inositol phosphomannosylinositol phosphoceramide B' (C26) [Golgi] + diglyceride (1-18:0, 2-16:1) [Golgi membrane]
   Genes: IPT1
   Evidence: PMID 18296751, 9368028

28. inositolphosphotransferase (PI (1-18:1, 2-16:1) MIPC-B' (C26)) (r_3375), EC 2.-.-.-
   mannosylinositol phosphorylceramide B' (C26) [Golgi] + 1-phosphatidyl-1D-myo-inositol (1-18:1, 2-16:1) [Golgi membrane] → inositol phosphomannosylinositol phosphoceramide B' (C26) [Golgi] + diglyceride (1-18:1, 2-16:1) [Golgi membrane]
   Genes: IPT1
   Evidence: PMID 18296751, 9368028

29. inositolphosphotransferase (PI (1-16:0, 2-18:1) MIPC-B' (C26)) (r_3376), EC 2.-.-.-
   mannosylinositol phosphorylceramide B' (C26) [Golgi] + 1-phosphatidyl-1D-myo-inositol (1-16:0, 2-18:1) [Golgi membrane] → inositol phosphomannosylinositol phosphoceramide B' (C26) [Golgi] + diglyceride (1-16:0, 2-18:1) [Golgi membrane]
   Genes: IPT1
   Evidence: PMID 18296751, 9368028

30. inositolphosphotransferase (PI (1-16:1, 2-18:1) MIPC-B' (C26)) (r_3377), EC 2.-.-.-
   mannosylinositol phosphorylceramide B' (C26) [Golgi] + 1-phosphatidyl-1D-myo-inositol (1-16:1, 2-18:1) [Golgi membrane] → inositol phosphomannosylinositol phosphoceramide B' (C26) [Golgi] + diglyceride (1-16:1, 2-18:1) [Golgi membrane]
   Genes: IPT1
   Evidence: PMID 18296751, 9368028

31. inositolphosphotransferase (PI (1-18:0, 2-18:1) MIPC-B' (C26)) (r_3378), EC 2.-.-.-
   mannosylinositol phosphorylceramide B' (C26) [Golgi] + 1-phosphatidyl-1D-myo-inositol (1-18:0, 2-18:1) [Golgi membrane] → inositol phosphomannosylinositol phosphoceramide B' (C26) [Golgi] + diglyceride (1-18:0, 2-18:1) [Golgi membrane]
   Genes: IPT1
   Evidence: PMID 18296751, 9368028

32. inositolphosphotransferase (PI (1-18:1, 2-18:1) MIPC-B' (C26)) (r_3379), EC 2.-.-.-
   mannosylinositol phosphorylceramide B' (C26) [Golgi] + 1-phosphatidyl-1D-myo-inositol (1-18:1, 2-18:1) [Golgi membrane] → inositol phosphomannosylinositol phosphoceramide B' (C26) [Golgi] + diglyceride (1-18:1, 2-18:1) [Golgi membrane]
   Genes: IPT1
   Evidence: PMID 18296751, 9368028

33. inositolphosphotransferase (PI (1-16:0, 2-16:1) MIPC-B (C24)) (r_3380), EC 2.-.-.-
   mannosylinositol phosphorylceramide B (C24) [Golgi] + 1-phosphatidyl-1D-myo-inositol (1-16:0, 2-16:1) [Golgi membrane] → inositol phosphomannosylinositol phosphoceramide B (C24) [Golgi] + diglyceride (1-16:0, 2-16:1) [Golgi membrane]
   Genes: IPT1
   Evidence: PMID 18296751, 9368028

34. inositolphosphotransferase (PI (1-16:1, 2-16:1) MIPC-B (C24)) (r_3381), EC 2.-.-.-
   mannosylinositol phosphorylceramide B (C24) [Golgi] + 1-phosphatidyl-1D-myo-inositol (1-16:1, 2-16:1) [Golgi membrane] → inositol phosphomannosylinositol phosphoceramide B (C24) [Golgi] + diglyceride (1-16:1, 2-16:1) [Golgi membrane]
   Genes: IPT1
   Evidence: PMID 18296751, 9368028

35. inositolphosphotransferase (PI (1-18:0, 2-16:1) MIPC-B (C24)) (r_3382), EC 2.-.-.-
   mannosylinositol phosphorylceramide B (C24) [Golgi] + 1-phosphatidyl-1D-myo-inositol (1-18:0, 2-16:1) [Golgi membrane] → inositol phosphomannosylinositol phosphoceramide B (C24) [Golgi] + diglyceride (1-18:0, 2-16:1) [Golgi membrane]
   Genes: IPT1
   Evidence: PMID 18296751, 9368028

36. inositolphosphotransferase (PI (1-18:1, 2-16:1) MIPC-B (C24)) (r_3383), EC 2.-.-.-
   mannosylinositol phosphorylceramide B (C24) [Golgi] + 1-phosphatidyl-1D-myo-inositol (1-18:1, 2-16:1) [Golgi membrane] → inositol phosphomannosylinositol phosphoceramide B (C24) [Golgi] + diglyceride (1-18:1, 2-16:1) [Golgi membrane]
   Genes: IPT1
   Evidence: PMID 18296751, 9368028

37. inositolphosphotransferase (PI (1-16:0, 2-18:1) MIPC-B (C24)) (r_3384), EC 2.-.-.-
   mannosylinositol phosphorylceramide B (C24) [Golgi] + 1-phosphatidyl-1D-myo-inositol (1-16:0, 2-18:1) [Golgi membrane] → inositol phosphomannosylinositol phosphoceramide B (C24) [Golgi] + diglyceride (1-16:0, 2-18:1) [Golgi membrane]
   Genes: IPT1
   Evidence: PMID 18296751, 9368028

38. inositolphosphotransferase (PI (1-16:1, 2-18:1) MIPC-B (C24)) (r_3385), EC 2.-.-.-
   mannosylinositol phosphorylceramide B (C24) [Golgi] + 1-phosphatidyl-1D-myo-inositol (1-16:1, 2-18:1) [Golgi membrane] → inositol phosphomannosylinositol phosphoceramide B (C24) [Golgi] + diglyceride (1-16:1, 2-18:1) [Golgi membrane]
   Genes: IPT1
   Evidence: PMID 18296751, 9368028

39. inositolphosphotransferase (PI (1-18:0, 2-18:1) MIPC-B (C24)) (r_3386), EC 2.-.-.-
   mannosylinositol phosphorylceramide B (C24) [Golgi] + 1-phosphatidyl-1D-myo-inositol (1-18:0, 2-18:1) [Golgi membrane] → inositol phosphomannosylinositol phosphoceramide B (C24) [Golgi] + diglyceride (1-18:0, 2-18:1) [Golgi membrane]
   Genes: IPT1
   Evidence: PMID 18296751, 9368028

40. inositolphosphotransferase (PI (1-18:1, 2-18:1) MIPC-B (C24)) (r_3387), EC 2.-.-.-
   mannosylinositol phosphorylceramide B (C24) [Golgi] + 1-phosphatidyl-1D-myo-inositol (1-18:1, 2-18:1) [Golgi membrane] → inositol phosphomannosylinositol phosphoceramide B (C24) [Golgi] + diglyceride (1-18:1, 2-18:1) [Golgi membrane]
   Genes: IPT1
   Evidence: PMID 18296751, 9368028

41. inositolphosphotransferase (PI (1-16:0, 2-16:1) MIPC-B (C26)) (r_3388), EC 2.-.-.-
   mannosylinositol phosphorylceramide B (C26) [Golgi] + 1-phosphatidyl-1D-myo-inositol (1-16:0, 2-16:1) [Golgi membrane] → inositol phosphomannosylinositol phosphoceramide B (C26) [Golgi] + diglyceride (1-16:0, 2-16:1) [Golgi membrane]
   Genes: IPT1
   Evidence: PMID 18296751, 9368028

42. inositolphosphotransferase (PI (1-16:1, 2-16:1) MIPC-B (C26)) (r_3389), EC 2.-.-.-
   mannosylinositol phosphorylceramide B (C26) [Golgi] + 1-phosphatidyl-1D-myo-inositol (1-16:1, 2-16:1) [Golgi membrane] → inositol phosphomannosylinositol phosphoceramide B (C26) [Golgi] + diglyceride (1-16:1, 2-16:1) [Golgi membrane]
   Genes: IPT1
   Evidence: PMID 18296751, 9368028

43. inositolphosphotransferase (PI (1-18:0, 2-16:1) MIPC-B (C26)) (r_3390), EC 2.-.-.-
   mannosylinositol phosphorylceramide B (C26) [Golgi] + 1-phosphatidyl-1D-myo-inositol (1-18:0, 2-16:1) [Golgi membrane] → inositol phosphomannosylinositol phosphoceramide B (C26) [Golgi] + diglyceride (1-18:0, 2-16:1) [Golgi membrane]
   Genes: IPT1
   Evidence: PMID 18296751, 9368028

44. inositolphosphotransferase (PI (1-18:1, 2-16:1) MIPC-B (C26)) (r_3391), EC 2.-.-.-
   mannosylinositol phosphorylceramide B (C26) [Golgi] + 1-phosphatidyl-1D-myo-inositol (1-18:1, 2-16:1) [Golgi membrane] → inositol phosphomannosylinositol phosphoceramide B (C26) [Golgi] + diglyceride (1-18:1, 2-16:1) [Golgi membrane]
   Genes: IPT1
   Evidence: PMID 18296751, 9368028

45. inositolphosphotransferase (PI (1-16:0, 2-18:1) MIPC-B (C26)) (r_3392), EC 2.-.-.-
   mannosylinositol phosphorylceramide B (C26) [Golgi] + 1-phosphatidyl-1D-myo-inositol (1-16:0, 2-18:1) [Golgi membrane] → inositol phosphomannosylinositol phosphoceramide B (C26) [Golgi] + diglyceride (1-16:0, 2-18:1) [Golgi membrane]
   Genes: IPT1
   Evidence: PMID 18296751, 9368028

46. inositolphosphotransferase (PI (1-16:1, 2-18:1) MIPC-B (C26)) (r_3393), EC 2.-.-.-
   mannosylinositol phosphorylceramide B (C26) [Golgi] + 1-phosphatidyl-1D-myo-inositol (1-16:1, 2-18:1) [Golgi membrane] → inositol phosphomannosylinositol phosphoceramide B (C26) [Golgi] + diglyceride (1-16:1, 2-18:1) [Golgi membrane]
   Genes: IPT1
   Evidence: PMID 18296751, 9368028

47. inositolphosphotransferase (PI (1-18:0, 2-18:1) MIPC-B (C26)) (r_3394), EC 2.-.-.-
   mannosylinositol phosphorylceramide B (C26) [Golgi] + 1-phosphatidyl-1D-myo-inositol (1-18:0, 2-18:1) [Golgi membrane] → inositol phosphomannosylinositol phosphoceramide B (C26) [Golgi] + diglyceride (1-18:0, 2-18:1) [Golgi membrane]
   Genes: IPT1
   Evidence: PMID 18296751, 9368028

48. inositolphosphotransferase (PI (1-18:1, 2-18:1) MIPC-B (C26)) (r_3395), EC 2.-.-.-
   mannosylinositol phosphorylceramide B (C26) [Golgi] + 1-phosphatidyl-1D-myo-inositol (1-18:1, 2-18:1) [Golgi membrane] → inositol phosphomannosylinositol phosphoceramide B (C26) [Golgi] + diglyceride (1-18:1, 2-18:1) [Golgi membrane]
   Genes: IPT1
   Evidence: PMID 18296751, 9368028

49. inositolphosphotransferase (PI (1-16:0, 2-16:1) MIPC-C (C24)) (r_3396), EC 2.-.-.-
   mannosylinositol phosphorylceramide C (C24) [Golgi] + 1-phosphatidyl-1D-myo-inositol (1-16:0, 2-16:1) [Golgi membrane] → inositol phosphomannosylinositol phosphoceramide C (C24) [Golgi] + diglyceride (1-16:0, 2-16:1) [Golgi membrane]
   Genes: IPT1
   Evidence: PMID 18296751, 9368028

50. inositolphosphotransferase (PI (1-16:1, 2-16:1) MIPC-C (C24)) (r_3397), EC 2.-.-.-
   mannosylinositol phosphorylceramide C (C24) [Golgi] + 1-phosphatidyl-1D-myo-inositol (1-16:1, 2-16:1) [Golgi membrane] → inositol phosphomannosylinositol phosphoceramide C (C24) [Golgi] + diglyceride (1-16:1, 2-16:1) [Golgi membrane]
   Genes: IPT1
   Evidence: PMID 18296751, 9368028

51. inositolphosphotransferase (PI (1-18:0, 2-16:1) MIPC-C (C24)) (r_3398), EC 2.-.-.-
   mannosylinositol phosphorylceramide C (C24) [Golgi] + 1-phosphatidyl-1D-myo-inositol (1-18:0, 2-16:1) [Golgi membrane] → inositol phosphomannosylinositol phosphoceramide C (C24) [Golgi] + diglyceride (1-18:0, 2-16:1) [Golgi membrane]
   Genes: IPT1
   Evidence: PMID 18296751, 9368028

52. inositolphosphotransferase (PI (1-18:1, 2-16:1) MIPC-C (C24)) (r_3399), EC 2.-.-.-
   mannosylinositol phosphorylceramide C (C24) [Golgi] + 1-phosphatidyl-1D-myo-inositol (1-18:1, 2-16:1) [Golgi membrane] → inositol phosphomannosylinositol phosphoceramide C (C24) [Golgi] + diglyceride (1-18:1, 2-16:1) [Golgi membrane]
   Genes: IPT1
   Evidence: PMID 18296751, 9368028

53. inositolphosphotransferase (PI (1-16:0, 2-18:1) MIPC-C (C24)) (r_3400), EC 2.-.-.-
   mannosylinositol phosphorylceramide C (C24) [Golgi] + 1-phosphatidyl-1D-myo-inositol (1-16:0, 2-18:1) [Golgi membrane] → inositol phosphomannosylinositol phosphoceramide C (C24) [Golgi] + diglyceride (1-16:0, 2-18:1) [Golgi membrane]
   Genes: IPT1
   Evidence: PMID 18296751, 9368028

54. inositolphosphotransferase (PI (1-16:1, 2-18:1) MIPC-C (C24)) (r_3401), EC 2.-.-.-
   mannosylinositol phosphorylceramide C (C24) [Golgi] + 1-phosphatidyl-1D-myo-inositol (1-16:1, 2-18:1) [Golgi membrane] → inositol phosphomannosylinositol phosphoceramide C (C24) [Golgi] + diglyceride (1-16:1, 2-18:1) [Golgi membrane]
   Genes: IPT1
   Evidence: PMID 18296751, 9368028

55. inositolphosphotransferase (PI (1-18:0, 2-18:1) MIPC-C (C24)) (r_3402), EC 2.-.-.-
   mannosylinositol phosphorylceramide C (C24) [Golgi] + 1-phosphatidyl-1D-myo-inositol (1-18:0, 2-18:1) [Golgi membrane] → inositol phosphomannosylinositol phosphoceramide C (C24) [Golgi] + diglyceride (1-18:0, 2-18:1) [Golgi membrane]
   Genes: IPT1
   Evidence: PMID 18296751, 9368028

56. inositolphosphotransferase (PI (1-18:1, 2-18:1) MIPC-C (C24)) (r_3403), EC 2.-.-.-
   mannosylinositol phosphorylceramide C (C24) [Golgi] + 1-phosphatidyl-1D-myo-inositol (1-18:1, 2-18:1) [Golgi membrane] → inositol phosphomannosylinositol phosphoceramide C (C24) [Golgi] + diglyceride (1-18:1, 2-18:1) [Golgi membrane]
   Genes: IPT1
   Evidence: PMID 18296751, 9368028

57. inositolphosphotransferase (PI (1-16:0, 2-16:1) MIPC-C (C26)) (r_3404), EC 2.-.-.-
   mannosylinositol phosphorylceramide C (C26) [Golgi] + 1-phosphatidyl-1D-myo-inositol (1-16:0, 2-16:1) [Golgi membrane] → inositol phosphomannosylinositol phosphoceramide C (C26) [Golgi] + diglyceride (1-16:0, 2-16:1) [Golgi membrane]
   Genes: IPT1
   Evidence: PMID 18296751, 9368028

58. inositolphosphotransferase (PI (1-16:1, 2-16:1) MIPC-C (C26)) (r_3405), EC 2.-.-.-
   mannosylinositol phosphorylceramide C (C26) [Golgi] + 1-phosphatidyl-1D-myo-inositol (1-16:1, 2-16:1) [Golgi membrane] → inositol phosphomannosylinositol phosphoceramide C (C26) [Golgi] + diglyceride (1-16:1, 2-16:1) [Golgi membrane]
   Genes: IPT1
   Evidence: PMID 18296751, 9368028

59. inositolphosphotransferase (PI (1-18:0, 2-16:1) MIPC-C (C26)) (r_3406), EC 2.-.-.-
   mannosylinositol phosphorylceramide C (C26) [Golgi] + 1-phosphatidyl-1D-myo-inositol (1-18:0, 2-16:1) [Golgi membrane] → inositol phosphomannosylinositol phosphoceramide C (C26) [Golgi] + diglyceride (1-18:0, 2-16:1) [Golgi membrane]
   Genes: IPT1
   Evidence: PMID 18296751, 9368028

60. inositolphosphotransferase (PI (1-18:1, 2-16:1) MIPC-C (C26)) (r_3407), EC 2.-.-.-
   mannosylinositol phosphorylceramide C (C26) [Golgi] + 1-phosphatidyl-1D-myo-inositol (1-18:1, 2-16:1) [Golgi membrane] → inositol phosphomannosylinositol phosphoceramide C (C26) [Golgi] + diglyceride (1-18:1, 2-16:1) [Golgi membrane]
   Genes: IPT1
   Evidence: PMID 18296751, 9368028

61. inositolphosphotransferase (PI (1-16:0, 2-18:1) MIPC-C (C26)) (r_3408), EC 2.-.-.-
   mannosylinositol phosphorylceramide C (C26) [Golgi] + 1-phosphatidyl-1D-myo-inositol (1-16:0, 2-18:1) [Golgi membrane] → inositol phosphomannosylinositol phosphoceramide C (C26) [Golgi] + diglyceride (1-16:0, 2-18:1) [Golgi membrane]
   Genes: IPT1
   Evidence: PMID 18296751, 9368028

62. inositolphosphotransferase (PI (1-16:1, 2-18:1) MIPC-C (C26)) (r_3409), EC 2.-.-.-
   mannosylinositol phosphorylceramide C (C26) [Golgi] + 1-phosphatidyl-1D-myo-inositol (1-16:1, 2-18:1) [Golgi membrane] → inositol phosphomannosylinositol phosphoceramide C (C26) [Golgi] + diglyceride (1-16:1, 2-18:1) [Golgi membrane]
   Genes: IPT1
   Evidence: PMID 18296751, 9368028

63. inositolphosphotransferase (PI (1-18:0, 2-18:1) MIPC-C (C26)) (r_3410), EC 2.-.-.-
   mannosylinositol phosphorylceramide C (C26) [Golgi] + 1-phosphatidyl-1D-myo-inositol (1-18:0, 2-18:1) [Golgi membrane] → inositol phosphomannosylinositol phosphoceramide C (C26) [Golgi] + diglyceride (1-18:0, 2-18:1) [Golgi membrane]
   Genes: IPT1
   Evidence: PMID 18296751, 9368028

64. inositolphosphotransferase (PI (1-18:1, 2-18:1) MIPC-C (C26)) (r_3411), EC 2.-.-.-
   mannosylinositol phosphorylceramide C (C26) [Golgi] + 1-phosphatidyl-1D-myo-inositol (1-18:1, 2-18:1) [Golgi membrane] → inositol phosphomannosylinositol phosphoceramide C (C26) [Golgi] + diglyceride (1-18:1, 2-18:1) [Golgi membrane]
   Genes: IPT1
   Evidence: PMID 18296751, 9368028

65. inositolphosphotransferase (PI (1-16:0, 2-16:1) MIPC-D (C24)) (r_3412), EC 2.-.-.-
   mannosylinositol phosphorylceramide D (C24) [Golgi] + 1-phosphatidyl-1D-myo-inositol (1-16:0, 2-16:1) [Golgi membrane] → inositol phosphomannosylinositol phosphoceramide D (C24) [Golgi] + diglyceride (1-16:0, 2-16:1) [Golgi membrane]
   Genes: IPT1
   Evidence: PMID 18296751, 9368028

66. inositolphosphotransferase (PI (1-16:1, 2-16:1) MIPC-D (C24)) (r_3413), EC 2.-.-.-
   mannosylinositol phosphorylceramide D (C24) [Golgi] + 1-phosphatidyl-1D-myo-inositol (1-16:1, 2-16:1) [Golgi membrane] → inositol phosphomannosylinositol phosphoceramide D (C24) [Golgi] + diglyceride (1-16:1, 2-16:1) [Golgi membrane]
   Genes: IPT1
   Evidence: PMID 18296751, 9368028

67. inositolphosphotransferase (PI (1-18:0, 2-16:1) MIPC-D (C24)) (r_3414), EC 2.-.-.-
   mannosylinositol phosphorylceramide D (C24) [Golgi] + 1-phosphatidyl-1D-myo-inositol (1-18:0, 2-16:1) [Golgi membrane] → inositol phosphomannosylinositol phosphoceramide D (C24) [Golgi] + diglyceride (1-18:0, 2-16:1) [Golgi membrane]
   Genes: IPT1
   Evidence: PMID 18296751, 9368028

68. inositolphosphotransferase (PI (1-18:1, 2-16:1) MIPC-D (C24)) (r_3415), EC 2.-.-.-
   mannosylinositol phosphorylceramide D (C24) [Golgi] + 1-phosphatidyl-1D-myo-inositol (1-18:1, 2-16:1) [Golgi membrane] → inositol phosphomannosylinositol phosphoceramide D (C24) [Golgi] + diglyceride (1-18:1, 2-16:1) [Golgi membrane]
   Genes: IPT1
   Evidence: PMID 18296751, 9368028

69. inositolphosphotransferase (PI (1-16:0, 2-18:1) MIPC-D (C24)) (r_3416), EC 2.-.-.-
   mannosylinositol phosphorylceramide D (C24) [Golgi] + 1-phosphatidyl-1D-myo-inositol (1-16:0, 2-18:1) [Golgi membrane] → inositol phosphomannosylinositol phosphoceramide D (C24) [Golgi] + diglyceride (1-16:0, 2-18:1) [Golgi membrane]
   Genes: IPT1
   Evidence: PMID 18296751, 9368028

70. inositolphosphotransferase (PI (1-16:1, 2-18:1) MIPC-D (C24)) (r_3417), EC 2.-.-.-
   mannosylinositol phosphorylceramide D (C24) [Golgi] + 1-phosphatidyl-1D-myo-inositol (1-16:1, 2-18:1) [Golgi membrane] → inositol phosphomannosylinositol phosphoceramide D (C24) [Golgi] + diglyceride (1-16:1, 2-18:1) [Golgi membrane]
   Genes: IPT1
   Evidence: PMID 18296751, 9368028

71. inositolphosphotransferase (PI (1-18:0, 2-18:1) MIPC-D (C24)) (r_3418), EC 2.-.-.-
   mannosylinositol phosphorylceramide D (C24) [Golgi] + 1-phosphatidyl-1D-myo-inositol (1-18:0, 2-18:1) [Golgi membrane] → inositol phosphomannosylinositol phosphoceramide D (C24) [Golgi] + diglyceride (1-18:0, 2-18:1) [Golgi membrane]
   Genes: IPT1
   Evidence: PMID 18296751, 9368028

72. inositolphosphotransferase (PI (1-18:1, 2-18:1) MIPC-D (C24)) (r_3419), EC 2.-.-.-
   mannosylinositol phosphorylceramide D (C24) [Golgi] + 1-phosphatidyl-1D-myo-inositol (1-18:1, 2-18:1) [Golgi membrane] → inositol phosphomannosylinositol phosphoceramide D (C24) [Golgi] + diglyceride (1-18:1, 2-18:1) [Golgi membrane]
   Genes: IPT1
   Evidence: PMID 18296751, 9368028

73. inositolphosphotransferase (PI (1-16:0, 2-16:1) MIPC-D (C26)) (r_3420), EC 2.-.-.-
   mannosylinositol phosphorylceramide D (C26) [Golgi] + 1-phosphatidyl-1D-myo-inositol (1-16:0, 2-16:1) [Golgi membrane] → inositol phosphomannosylinositol phosphoceramide D (C26) [Golgi] + diglyceride (1-16:0, 2-16:1) [Golgi membrane]
   Genes: IPT1
   Evidence: PMID 18296751, 9368028

74. inositolphosphotransferase (PI (1-16:1, 2-16:1) MIPC-D (C26)) (r_3421), EC 2.-.-.-
   mannosylinositol phosphorylceramide D (C26) [Golgi] + 1-phosphatidyl-1D-myo-inositol (1-16:1, 2-16:1) [Golgi membrane] → inositol phosphomannosylinositol phosphoceramide D (C26) [Golgi] + diglyceride (1-16:1, 2-16:1) [Golgi membrane]
   Genes: IPT1
   Evidence: PMID 18296751, 9368028

75. inositolphosphotransferase (PI (1-18:0, 2-16:1) MIPC-D (C26)) (r_3422), EC 2.-.-.-
   mannosylinositol phosphorylceramide D (C26) [Golgi] + 1-phosphatidyl-1D-myo-inositol (1-18:0, 2-16:1) [Golgi membrane] → inositol phosphomannosylinositol phosphoceramide D (C26) [Golgi] + diglyceride (1-18:0, 2-16:1) [Golgi membrane]
   Genes: IPT1
   Evidence: PMID 18296751, 9368028

76. inositolphosphotransferase (PI (1-18:1, 2-16:1) MIPC-D (C26)) (r_3423), EC 2.-.-.-
   mannosylinositol phosphorylceramide D (C26) [Golgi] + 1-phosphatidyl-1D-myo-inositol (1-18:1, 2-16:1) [Golgi membrane] → inositol phosphomannosylinositol phosphoceramide D (C26) [Golgi] + diglyceride (1-18:1, 2-16:1) [Golgi membrane]
   Genes: IPT1
   Evidence: PMID 18296751, 9368028

77. inositolphosphotransferase (PI (1-16:0, 2-18:1) MIPC-D (C26)) (r_3424), EC 2.-.-.-
   mannosylinositol phosphorylceramide D (C26) [Golgi] + 1-phosphatidyl-1D-myo-inositol (1-16:0, 2-18:1) [Golgi membrane] → inositol phosphomannosylinositol phosphoceramide D (C26) [Golgi] + diglyceride (1-16:0, 2-18:1) [Golgi membrane]
   Genes: IPT1
   Evidence: PMID 18296751, 9368028

78. inositolphosphotransferase (PI (1-16:1, 2-18:1) MIPC-D (C26)) (r_3425), EC 2.-.-.-
   mannosylinositol phosphorylceramide D (C26) [Golgi] + 1-phosphatidyl-1D-myo-inositol (1-16:1, 2-18:1) [Golgi membrane] → inositol phosphomannosylinositol phosphoceramide D (C26) [Golgi] + diglyceride (1-16:1, 2-18:1) [Golgi membrane]
   Genes: IPT1
   Evidence: PMID 18296751, 9368028

79. inositolphosphotransferase (PI (1-18:0, 2-18:1) MIPC-D (C26)) (r_3426), EC 2.-.-.-
   mannosylinositol phosphorylceramide D (C26) [Golgi] + 1-phosphatidyl-1D-myo-inositol (1-18:0, 2-18:1) [Golgi membrane] → inositol phosphomannosylinositol phosphoceramide D (C26) [Golgi] + diglyceride (1-18:0, 2-18:1) [Golgi membrane]
   Genes: IPT1
   Evidence: PMID 18296751, 9368028

80. inositolphosphotransferase (PI (1-18:1, 2-18:1) MIPC-D (C26)) (r_3427), EC 2.-.-.-
   mannosylinositol phosphorylceramide D (C26) [Golgi] + 1-phosphatidyl-1D-myo-inositol (1-18:1, 2-18:1) [Golgi membrane] → inositol phosphomannosylinositol phosphoceramide D (C26) [Golgi] + diglyceride (1-18:1, 2-18:1) [Golgi membrane]
   Genes: IPT1
   Evidence: PMID 18296751, 9368028